iFF708 (27410/27410-group-assigment-group_3): Reactions with no subsystem (part 4 of 4)
Organism: Saccharomyces cerevisiae S288C
804 reactions and 512 genes.

599. CDP-diacylglycerol--serine O-phosphatidyltransferase
   CDP-diacylglycerol_C14H19N3O15P2R2 + L-serine_C3H7NO3 <=> CMP_C9H14N3O8P + phosphatidylserine_C8H12NO10PR2  (mitochondria)
   Genes: CHO1 [YER026C]

600. CDP-diacylglycerol--glycerol-3-phosphate 3-phosphatidyltransferase
   CDP-diacylglycerol_C14H19N3O15P2R2 + sn-glycerol 3-phosphate_C3H9O6P <=> CMP_C9H14N3O8P + phosphatidylglycerophosphate_C8H14O13P2R2  (mitochondria)
   Genes: PGS1 [YCL004W]

601. Phosphatidylglycerol phosphate phosphatase A
   phosphatidylglycerophosphate_C8H14O13P2R2 => phosphate_H3O4P + phosphatidylglycerol_C8H13O10PR2  (mitochondria)

602. Purine nucleoside phosphorylase
   adenosine_C10H13N5O4 + phosphate_H3O4P <=> adenine_C5H5N5 + alpha-D-ribose 1-phosphate_C5H11O8P  (mitochondria)
   Genes: PNP1 [YLR209C]

603. Purine nucleoside phosphorylase
   guanosine_C10H13N5O5 + phosphate_H3O4P <=> alpha-D-ribose 1-phosphate_C5H11O8P + guanine_C5H5N5O  (mitochondria)
   Genes: PNP1 [YLR209C]

604. Cardiolipin synthetase
   CDP-diacylglycerol_C14H19N3O15P2R2 + phosphatidylglycerol_C8H13O10PR2 => cardiolipin_C13H18O17P2R4 + CMP_C9H14N3O8P  (mitochondria)
   Genes: CRD1 [YDL142C]

605. Phosphatidylserine decarboxylase proenzyme 1, mitochondrial
   phosphatidylserine_C8H12NO10PR2 => CO2_CO2 + phosphatidylethanolamines_C7H12NO8PR2  (mitochondria)
   Genes: PSD1 [YNL169C]

606. Glycine dehydrogenase [decarboxylating], mitochondrial
   glycine_C2H5NO2 + lipoamide_C8H15NOS2 <=> CO2_CO2 + S-aminomethyldihydrolipoylprotein_C9H19N2OS2R  (mitochondria)
   Genes: GCV2 [YMR189W]

607. Homoisocitrate dehydrogenase, mitochondrial
   homoisocitrate_C7H10O7 + NAD(+)_C21H27N7O14P2 <=> CO2_CO2 + NADH_C21H29N7O14P2 + 2-oxoadipate_C6H8O5  (mitochondria)
   Genes: LYS12 [YIL094C]

608. Non-enzymatic reaction
   oxaloglutarate_C7H8O7 <=> CO2_CO2 + 2-oxoadipate_C6H8O5  (mitochondria)

609. Malate dehydrogenase, mitochondrial
   malate_C4H6O5 + NAD(+)_C21H27N7O14P2 <=> NADH_C21H29N7O14P2 + oxaloacetate_C4H4O5  (mitochondria)
   Genes: MDH1 [YKL085W]

610. Alcohol dehydrogenase 3, mitochondrial
   ethanol_C2H6O + NAD(+)_C21H27N7O14P2 <=> acetaldehyde_C2H4O + NADH_C21H29N7O14P2  (mitochondria)
   Genes: ADH3 [YMR083W]

611. Potassium-activated aldehyde dehydrogenase, mitochondrial
   acetaldehyde_C2H4O + NAD(+)_C21H27N7O14P2 => acetate_C2H4O2 + NADH_C21H29N7O14P2  (mitochondria)
   Genes: ALD4 [YOR374W]

612. NADH-ubiquinone oxidoreductase, mitochondrial
   NADH_C21H29N7O14P2 + ubiquinone-9_C54H82O4 => NAD(+)_C21H27N7O14P2 + ubiquinols_C14H20O4  (mitochondria)
   Genes: NDI1 [YML120C]

613. Pyruvate dehydrogenase E1 component subunit alpha, mitochondrial
   coenzyme A_C21H36N7O16P3S + NAD(+)_C21H27N7O14P2 + pyruvate_C3H4O3 => acetyl-CoA_C23H38N7O17P3S + CO2_CO2 + NADH_C21H29N7O14P2  (mitochondria)
   Genes: PDA1 [YER178W]

614. Citrate synthase, mitochondrial
   acetyl-CoA_C23H38N7O17P3S + oxaloacetate_C4H4O5 => citrate_C6H8O7 + coenzyme A_C21H36N7O16P3S  (mitochondria)
   Genes: CIT1 [YNR001C]

615. Aconitate hydratase, mitochondrial
   citrate_C6H8O7 <=> isocitrate_C6H8O7  (mitochondria)
   Genes: ACO1 [YLR304C]

616. Probable aconitate hydratase 2
   citrate_C6H8O7 <=> isocitrate_C6H8O7  (mitochondria)
   Genes: ACO2 [YJL200C]

617. Isocitrate dehydrogenase [NAD] subunit 1, mitochondrial
   isocitrate_C6H8O7 + NAD(+)_C21H27N7O14P2 => CO2_CO2 + NADH_C21H29N7O14P2 + 2-oxoglutarate_C5H6O5  (mitochondria)
   Genes: IDH1 [YNL037C]

618. Acyl carrier protein, mitochondrial
   NADH_C21H29N7O14P2 + ubiquinone-9_C54H82O4 => NAD(+)_C21H27N7O14P2 + ubiquinols_C14H20O4  (mitochondria)
   Genes: ACP1 [YKL192C]

619. Alpha-ketoglutarate dehydrogenase
   coenzyme A_C21H36N7O16P3S + NAD(+)_C21H27N7O14P2 + 2-oxoglutarate_C5H6O5 => CO2_CO2 + NADH_C21H29N7O14P2 + succinyl-CoA_C25H40N7O19P3S  (mitochondria)
   Genes: KGD1 [YIL125W]

620. Aldehyde dehydrogenase 5, mitochondrial
   (S)-lactaldehyde_C3H6O2 + NAD(+)_C21H27N7O14P2 <=> (S)-lactate_C3H6O3 + NADH_C21H29N7O14P2  (mitochondria)
   Genes: ALD5 [YER073W]

621. Cytochrome b2, mitochondrial
   (S)-lactate_C3H6O3 + 2 ferricytochrome c_C24H36N4O6S2 => 2 ferrocytochrome c_C6H12O6 + pyruvate_C3H4O3  (mitochondria)
   Genes: CYB2 [YML054C]

622. Cytochrome c oxidase subunit 1
   4 ferrocytochrome c_C6H12O6 + 6 H(+) + oxygen => 4 ferricytochrome c_C24H36N4O6S2  (mitochondria)
   Genes: COX1 [Q0045]

623. Cytochrome b-c1 complex subunit Rieske, mitochondrial
   2 ferricytochrome c_C24H36N4O6S2 + 1.5 H(+) + ubiquinols_C14H20O4 => 2 ferrocytochrome c_C6H12O6 + ubiquinone-9_C54H82O4  (mitochondria)
   Genes: RIP1 [YEL024W]

624. D-lactate dehydrogenase [cytochrome] 1, mitochondrial
   (R)-lactate_C3H6O3 + 2 ferricytochrome c_C24H36N4O6S2 => 2 ferrocytochrome c_C6H12O6 + pyruvate_C3H4O3  (mitochondria)
   Genes: DLD1 [YDL174C]

625. Probable alanine aminotransferase, mitochondrial
   glutamate_C5H9NO4 + pyruvate_C3H4O3 <=> L-alanine_C3H7NO2 + 2-oxoglutarate_C5H6O5  (mitochondria)
   Genes: ALT1 [YLR089C]

626. Homocitrate synthase, cytosolic isozyme
   acetyl-CoA_C23H38N7O17P3S + 2-oxoglutarate_C5H6O5 => coenzyme A_C21H36N7O16P3S + homocitrate_C7H10O7  (mitochondria)
   Genes: LYS20 [YDL182W]

627. Acetyl-CoA acetyltransferase
   2 acetyl-CoA_C23H38N7O17P3S <=> acetoacetyl-CoA_C25H40N7O18P3S + coenzyme A_C21H36N7O16P3S  (mitochondria)
   Genes: ERG10 [YPL028W]

628. Putative mitochondrial carnitine O-acetyltransferase
   coenzyme A_C21H36N7O16P3S + O-acetylcarnitine_C9H17NO4 => acetyl-CoA_C23H38N7O17P3S + carnitinium_C7H15NO3  (mitochondria)
   Genes: YAT1 [YAR035W]

629. Citrate synthase 3
   acetyl-CoA_C23H38N7O17P3S + oxaloacetate_C4H4O5 => citrate_C6H8O7 + coenzyme A_C21H36N7O16P3S  (mitochondria)
   Genes: CIT3 [YPR001W]

630. 2-isopropylmalate synthase
   acetyl-CoA_C23H38N7O17P3S + 3-methyl-2-oxobutanoate_C5H8O3 => coenzyme A_C21H36N7O16P3S + 2-isopropylmalate_C7H12O5  (mitochondria)
   Genes: LEU4 [YNL104C]

631. Amino-acid acetyltransferase
   acetyl-CoA_C23H38N7O17P3S + glutamate_C5H9NO4 => coenzyme A_C21H36N7O16P3S + N-acetyl-L-glutamate_C7H11NO5  (mitochondria)
   Genes: ARG7 [YMR062C]

632. Acetylglutamate kinase
   ATP_C10H16N5O13P3 + N-acetyl-L-glutamate_C7H11NO5 => ADP_C10H15N5O10P2 + N-acetyl-L-gamma-glutamyl phosphate_C7H12NO8P  (mitochondria)
   Genes: ARG56 [YER069W]

633. N-acetyl-gamma-glutamyl-phosphate reductase
   N-acetyl-L-gamma-glutamyl phosphate_C7H12NO8P + NADPH_C21H30N7O17P3 => N-acetyl-L-glutamate 5-semialdehyde_C7H11NO4 + NADP(+)_C21H28N7O17P3 + phosphate_H3O4P  (mitochondria)
   Genes: ARG56 [YER069W]

634. Acetylornithine aminotransferase, mitochondrial
   glutamate_C5H9NO4 + N-acetyl-L-glutamate 5-semialdehyde_C7H11NO4 => N2-acetyl-L-ornithine_C7H14N2O3 + 2-oxoglutarate_C5H6O5  (mitochondria)
   Genes: ARG8 [YOL140W]

635. Glutamate N-acetyltransferase
   glutamate_C5H9NO4 + N2-acetyl-L-ornithine_C7H14N2O3 => L-ornithine_C5H12N2O2 + N-acetyl-L-glutamate_C7H11NO5  (mitochondria)
   Genes: ARG7 [YMR062C]

636. Aspartate aminotransferase, mitochondrial
   glutamate_C5H9NO4 + oxaloacetate_C4H4O5 <=> L-aspartate_C4H7NO4 + 2-oxoglutarate_C5H6O5  (mitochondria)
   Genes: AAT1 [YKL106W]

637. Branched-chain-amino-acid aminotransferase, mitochondrial
   glutamate_C5H9NO4 + (2S)-2-isopropyl-3-oxosuccinate_C7H10O5 <=> L-leucine_C6H13NO2 + 2-oxoglutarate_C5H6O5  (mitochondria)
   Genes: BAT1 [YHR208W]

638. Branched-chain-amino-acid aminotransferase, mitochondrial
   glutamate_C5H9NO4 + 3-methyl-2-oxobutanoate_C5H8O3 <=> L-isoleucine_C6H13NO2 + 2-oxoglutarate_C5H6O5  (mitochondria)
   Genes: BAT1 [YHR208W]

639. Isocitrate dehydrogenase [NADP], mitochondrial
   isocitrate_C6H8O7 + NADP(+)_C21H28N7O17P3 => NADPH_C21H30N7O17P3 + oxalosuccinate_C6H6O7  (mitochondria)
   Genes: IDP1 [YDL066W]

640. Grouped fatty acid synthesis, mitochondrial
   acyl-[acp]_C3H4OSR2 + 4 malonyl-[acp]_C3H3O3SR + 8 NADPH_C21H30N7O17P3 => 4 acyl-carrier protein_HSR + decanoyl-[acp]_C10H19OSR + 4 CO2_CO2 + 8 NADP(+)_C21H28N7O17P3  (mitochondria)
   Genes: ACP1 [YKL192C] and CEM1 [YER061C] and MCT1 [YOR221C] and OAR1 [YKL055C]

641. NAD-dependent malic enzyme, mitochondrial
   malate_C4H6O5 + NADP(+)_C21H28N7O17P3 => CO2_CO2 + NADPH_C21H30N7O17P3 + pyruvate_C3H4O3  (mitochondria)
   Genes: MAE1 [YKL029C]

642. Grouped fatty acid synthesis, mitochondrial
   acyl-[acp]_C3H4OSR2 + 5 malonyl-[acp]_C3H3O3SR + 10 NADPH_C21H30N7O17P3 => 5 acyl-carrier protein_HSR + 5 CO2_CO2 + dodecanoyl-[acp]_C12H23OSR + 10 NADP(+)_C21H28N7O17P3  (mitochondria)
   Genes: ACP1 [YKL192C] and CEM1 [YER061C] and MCT1 [YOR221C] and OAR1 [YKL055C]

643. Delta-1-pyrroline-5-carboxylate dehydrogenase, mitochondrial
   L-glutamate 5-semialdehyde_C5H9NO3 + NADP(+)_C21H28N7O17P3 => glutamate_C5H9NO4 + NADPH_C21H30N7O17P3  (mitochondria)
   Genes: PUT2 [YHR037W]

644. Glutamyl-tRNA synthetase, mitochondrial
   ATP_C10H16N5O13P3 + glutamate_C5H9NO4 => AMP_C10H14N5O7P + L-glutamyl-tRNA(Glu) + diphosphate_H4O7P2  (mitochondria)
   Genes: MSE1 [YOL033W]

645. Grouped fatty acid synthesis, mitochondrial
   acyl-[acp]_C3H4OSR2 + 6 malonyl-[acp]_C3H3O3SR + 12 NADPH_C21H30N7O17P3 => 6 acyl-carrier protein_HSR + 6 CO2_CO2 + myristoyl-[acp]_C14H27OSR + 12 NADP(+)_C21H28N7O17P3  (mitochondria)
   Genes: ACP1 [YKL192C] and CEM1 [YER061C] and MCT1 [YOR221C] and OAR1 [YKL055C]

646. Potassium-activated aldehyde dehydrogenase, mitochondrial
   acetaldehyde_C2H4O + NADP(+)_C21H28N7O17P3 => acetate_C2H4O2 + NADPH_C21H30N7O17P3  (mitochondria)
   Genes: ALD4 [YOR374W]

647. Grouped fatty acid synthesis, mitochondrial
   acyl-[acp]_C3H4OSR2 + 6 malonyl-[acp]_C3H3O3SR + 11 NADPH_C21H30N7O17P3 => 6 acyl-carrier protein_HSR + 6 CO2_CO2 + 11 NADP(+)_C21H28N7O17P3 + tetradecenoyl-[acp]  (mitochondria)
   Genes: ACP1 [YKL192C] and CEM1 [YER061C] and MCT1 [YOR221C] and OAR1 [YKL055C]

648. Aldehyde dehydrogenase 5, mitochondrial
   acetaldehyde_C2H4O + NADP(+)_C21H28N7O17P3 => acetate_C2H4O2 + NADPH_C21H30N7O17P3  (mitochondria)
   Genes: ALD5 [YER073W]

649. Grouped fatty acid synthesis, mitochondrial
   acyl-[acp]_C3H4OSR2 + 7 malonyl-[acp]_C3H3O3SR + 14 NADPH_C21H30N7O17P3 => 7 acyl-carrier protein_HSR + 7 CO2_CO2 + hexadecanoyl-[acp]_C16H31OSR + 14 NADP(+)_C21H28N7O17P3  (mitochondria)
   Genes: ACP1 [YKL192C] and CEM1 [YER061C] and MCT1 [YOR221C] and OAR1 [YKL055C]

650. Methylenetetrahydrofolate dehydrogenase
   5,10-methylenetetrahydrofolate_C20H23N7O6 + NADP(+)_C21H28N7O17P3 <=> 5,10-methenyltetrahydrofolate_C20H21N7O6 + NADPH_C21H30N7O17P3  (mitochondria)
   Genes: MIS1 [YBR084W]

651. Methenyltetrahydrofolate cyclohydrolase
   5,10-methenyltetrahydrofolate_C20H21N7O6 <=> 10-formyltetrahydrofolate_C20H23N7O7  (mitochondria)
   Genes: MIS1 [YBR084W]

652. 5-formyltetrahydrofolate cyclo-ligase
   ATP_C10H16N5O13P3 + 10-formyltetrahydrofolate_C20H23N7O7 => 5-methyltetrahydrofolate_C20H25N7O6 + ADP_C10H15N5O10P2 + phosphate_H3O4P  (mitochondria)

653. Methionyl-tRNA formyltransferase, mitochondrial
   10-formyltetrahydrofolate_C20H23N7O7 + L-methionyl-tRNA(Met) => N-formylmethionyl-tRNA(fMet) + tetrahydrofolate_C19H23N7O6  (mitochondria)
   Genes: FMT1 [YBL013W]

654. Serine hydroxymethyltransferase, mitochondrial
   L-serine_C3H7NO3 + tetrahydrofolate_C19H23N7O6 <=> 5,10-methylenetetrahydrofolate_C20H23N7O6 + glycine_C2H5NO2  (mitochondria)
   Genes: SHM1 [YBR263W]

655. Methylenetetrahydrofolate reductase 1
   5,10-methylenetetrahydrofolate_C20H23N7O6 + NADPH_C21H30N7O17P3 => 5-methyltetrahydrofolate_C20H25N7O6 + NADP(+)_C21H28N7O17P3  (mitochondria)
   Genes: MET12 [YPL023C]

656. NADP phosphatase
   NADP(+)_C21H28N7O17P3 => NAD(+)_C21H27N7O14P2 + phosphate_H3O4P  (mitochondria)

657. Hypothetical enzyme
   (S)-1-pyrroline-5-carboxylate_C5H7NO2 + NAD(+)_C21H27N7O14P2 => glutamate_C5H9NO4 + NADH_C21H29N7O14P2  (mitochondria)

658. Proline oxidase, mitochondrial
   L-proline_C5H9NO2 + NAD(+)_C21H27N7O14P2 => (S)-1-pyrroline-5-carboxylate_C5H7NO2 + NADH_C21H29N7O14P2  (mitochondria)
   Genes: PUT1 [YLR142W]

659. Spontaneous conversion
   L-glutamate 5-semialdehyde_C5H9NO3 <=> (S)-1-pyrroline-5-carboxylate_C5H7NO2  (mitochondria)

660. Aldehyde dehydrogenase, mitochondrial 1
   4-aminobutanal_C4H9NO + NAD(+)_C21H27N7O14P2 => gamma-aminobutyrate_C4H9NO2 + NADH_C21H29N7O14P2  (mitochondria)

661. NAD(+) kinase
   ATP_C10H16N5O13P3 + NAD(+)_C21H27N7O14P2 => ADP_C10H15N5O10P2 + NADP(+)_C21H28N7O17P3  (mitochondria)
   Genes: UTR1 [YJR049C]

662. NADH kinase POS5, mitochondrial
   ATP_C10H16N5O13P3 + NAD(+)_C21H27N7O14P2 => ADP_C10H15N5O10P2 + NADP(+)_C21H28N7O17P3  (mitochondria)
   Genes: POS5 [YPL188W]

663. ATP-NADH kinase
   ATP_C10H16N5O13P3 + NAD(+)_C21H27N7O14P2 => ADP_C10H15N5O10P2 + NADP(+)_C21H28N7O17P3  (mitochondria)
   Genes: YEF1 [YEL041W]

664. NAD+ nucleosidase, mitochondrial
   NAD(+)_C21H27N7O14P2 => 5-deoxy-D-ribofuranos-5-yl-ADP_C15H23N5O14P2 + nicotinamide_C6H6N2O  (mitochondria)

665. Nicotinamidase
   nicotinamide_C6H6N2O <=> NH3_H3N + nicotinate_C6H5NO2  (mitochondria)
   Genes: PNC1 [YGL037C]

666. Glutamine-dependent NAD(+) synthetase
   ATP_C10H16N5O13P3 + deamido-NAD(+)_C21H26N6O15P2 + NH3_H3N => AMP_C10H14N5O7P + NAD(+)_C21H27N7O14P2 + diphosphate_H4O7P2  (mitochondria)
   Genes: QNS1 [YHR074W]

667. Nicotinate phosphoribosyltransferase
   5-phospho-alpha-D-ribose 1-diphosphate_C5H13O14P3 + nicotinate_C6H5NO2 => nicotinate D-ribonucleotide_C11H14NO9P + diphosphate_H4O7P2  (mitochondria)
   Genes: NPT1 [YOR209C]

668. Nicotinamide-nucleotide adenylyltransferase 1
   ATP_C10H16N5O13P3 + nicotinate D-ribonucleotide_C11H14NO9P => deamido-NAD(+)_C21H26N6O15P2 + diphosphate_H4O7P2  (mitochondria)
   Genes: NMA1 [YLR328W]

669. Methylenetetrahydrofolate reductase 2
   5,10-methylenetetrahydrofolate_C20H23N7O6 + NADPH_C21H30N7O17P3 => 5-methyltetrahydrofolate_C20H25N7O6 + NADP(+)_C21H28N7O17P3  (mitochondria)
   Genes: MET13 [YGL125W]

670. 5-aminolevulinate synthase, mitochondrial
   glycine_C2H5NO2 + succinyl-CoA_C25H40N7O19P3S => 5-aminolevulinate_C5H9NO3 + CO2_CO2 + coenzyme A_C21H36N7O16P3S  (mitochondria)
   Genes: HEM1 [YDR232W]

671. Formyltetrahydrofolate synthetase
   ATP_C10H16N5O13P3 + formate_CH2O2 + tetrahydrofolate_C19H23N7O6 => ADP_C10H15N5O10P2 + 10-formyltetrahydrofolate_C20H23N7O7 + phosphate_H3O4P  (mitochondria)
   Genes: MIS1 [YBR084W]

672. Grouped fatty acid synthesis, mitochondrial
   acyl-[acp]_C3H4OSR2 + 7 malonyl-[acp]_C3H3O3SR + 13 NADPH_C21H30N7O17P3 => 7 acyl-carrier protein_HSR + 7 CO2_CO2 + 13 NADP(+)_C21H28N7O17P3 + palmitoyl-[acp]_C16H31OSR  (mitochondria)
   Genes: ACP1 [YKL192C] and CEM1 [YER061C] and MCT1 [YOR221C] and OAR1 [YKL055C]

673. Grouped fatty acid synthesis, mitochondrial
   acyl-[acp]_C3H4OSR2 + 8 malonyl-[acp]_C3H3O3SR + 16 NADPH_C21H30N7O17P3 => 8 acyl-carrier protein_HSR + 8 CO2_CO2 + 16 NADP(+)_C21H28N7O17P3 + stearoyl-[acp]_C18H35OSR  (mitochondria)
   Genes: ACP1 [YKL192C] and CEM1 [YER061C] and MCT1 [YOR221C] and OAR1 [YKL055C]

674. Grouped fatty acid synthesis, mitochondrial
   acyl-[acp]_C3H4OSR2 + 8 malonyl-[acp]_C3H3O3SR + 15 NADPH_C21H30N7O17P3 => 8 acyl-carrier protein_HSR + 8 CO2_CO2 + 15 NADP(+)_C21H28N7O17P3 + oleoyl-[acp]_C18H33OSR  (mitochondria)
   Genes: ACP1 [YKL192C] and CEM1 [YER061C] and MCT1 [YOR221C] and OAR1 [YKL055C]

675. Grouped fatty acid synthesis, mitochondrial
   acyl-[acp]_C3H4OSR2 + 8 malonyl-[acp]_C3H3O3SR + 14 NADPH_C21H30N7O17P3 => 8 acyl-carrier protein_HSR + 8 CO2_CO2 + alpha-linolenoyl-[acp]_C18H29OSR + 14 NADP(+)_C21H28N7O17P3  (mitochondria)
   Genes: ACP1 [YKL192C] and CEM1 [YER061C] and MCT1 [YOR221C] and OAR1 [YKL055C]

676. Thioredoxin reductase 2, mitochondrial
   NADPH_C21H30N7O17P3 + thioredoxin disulfide_C6H7NO2S2R2 => NADP(+)_C21H28N7O17P3 + thioredoxin dithiol_C6H9NO2S2R2  (mitochondria)
   Genes: TRR2 [YHR106W]

677. Ketol-acid reductoisomerase, mitochondrial
   2-acetolactate_C5H8O4 + NADPH_C21H30N7O17P3 => NADP(+)_C21H28N7O17P3 + (R)-3-hydroxy-3-methyl-2-oxobutanoate_C5H8O4  (mitochondria)
   Genes: ILV5 [YLR355C]

678. Dihydroxy-acid dehydratase, mitochondrial
   (R)-3-hydroxy-3-methyl-2-oxobutanoate_C5H8O4 => 3-methyl-2-oxobutanoate_C5H8O3  (mitochondria)
   Genes: ILV3 [YJR016C]

679. Ketol-acid reductoisomerase, mitochondrial
   acetohydroxybutyrate_C6H10O4 + NADPH_C21H30N7O17P3 => (R)-2,3-dihydroxy-3-methylbutanoate_C5H10O4 + NADP(+)_C21H28N7O17P3  (mitochondria)
   Genes: ILV5 [YLR355C]

680. Dihydroxy-acid dehydratase, mitochondrial
   (R)-2,3-dihydroxy-3-methylbutanoate_C5H10O4 => 3-methyl-2-oxobutanoate_C5H8O3  (mitochondria)
   Genes: ILV3 [YJR016C]

681. Dihydrofolate reductase
   dihydrofolate_C19H21N7O6 + NADPH_C21H30N7O17P3 => NADP(+)_C21H28N7O17P3 + tetrahydrofolate_C19H23N7O6  (mitochondria)
   Genes: DFR1 [YOR236W]

682. Ketol-acid reductoisomerase, mitochondrial
   NADPH_C21H30N7O17P3 + 2-dehydropantoate_C6H10O4 => (R)-pantoate_C6H12O4 + NADP(+)_C21H28N7O17P3  (mitochondria)
   Genes: ILV5 [YLR355C]

683. Acetolactate synthase catalytic subunit, mitochondrial
   pyruvate_C3H4O3 + 2-oxobutanoate_C4H6O3 => CO2_CO2 + acetohydroxybutyrate_C6H10O4  (mitochondria)
   Genes: ILV2 [YMR108W]

684. Acetolactate synthase catalytic subunit, mitochondrial
   2 pyruvate_C3H4O3 => CO2_CO2 + 2-acetolactate_C5H8O4  (mitochondria)
   Genes: ILV2 [YMR108W]

685. Isocitrate dehydrogenase [NADP], mitochondrial
   oxalosuccinate_C6H6O7 => CO2_CO2 + 2-oxoglutarate_C5H6O5  (mitochondria)
   Genes: IDP1 [YDL066W]

686. 2-methylcitrate dehydratase
   homocitrate_C7H10O7 <=> but-1-ene-1,2,4-tricarboxylate_C7H8O6  (mitochondria)

687. Homoaconitase, mitochondrial
   homoisocitrate_C7H10O7 <=> but-1-ene-1,2,4-tricarboxylate_C7H8O6  (mitochondria)
   Genes: LYS4 [YDR234W]

688. Lysyl-tRNA synthetase, mitochondrial
   ATP_C10H16N5O13P3 + L-lysine_C6H14N2O2 + tRNA(Lys) => AMP_C10H14N5O7P + L-lysyl-tRNA(Lys) + diphosphate_H4O7P2  (mitochondria)
   Genes: MSK1 [YNL073W]

689. Tryptophanyl-tRNA synthetase, mitochondrial
   ATP_C10H16N5O13P3 + L-tryptophan_C11H12N2O2 + transfer RNA => AMP_C10H14N5O7P + L-tryptophanyl-tRNA(Trp) + diphosphate_H4O7P2  (mitochondria)
   Genes: MSW1 [YDR268W]

690. Riboflavin kinase
   ATP_C10H16N5O13P3 + riboflavin_C17H20N4O6 => ADP_C10H15N5O10P2 + FMN_C17H21N4O9P  (mitochondria)
   Genes: FMN1 [YDR236C]

691. FAD synthetase
   ATP_C10H16N5O13P3 + FMN_C17H21N4O9P => FAD_C27H33N9O15P2 + diphosphate_H4O7P2  (mitochondria)

692. Phospho-pantethiene adenylyltransferase
   ATP_C10H16N5O13P3 + pantetheine 4'-phosphate_C11H23N2O7PS => dephospho-CoA_C21H35N7O13P2S + diphosphate_H4O7P2  (mitochondria)

693. Dephosphocoa kinase
   ATP_C10H16N5O13P3 + dephospho-CoA_C21H35N7O13P2S => ADP_C10H15N5O10P2 + coenzyme A_C21H36N7O16P3S  (mitochondria)

694. Nicotinamide-nucleotide adenylyltransferase 1
   ATP_C10H16N5O13P3 + nicotinamide mononucleotide_C11H15N2O8P => NAD(+)_C21H27N7O14P2 + diphosphate_H4O7P2  (mitochondria)
   Genes: NMA1 [YLR328W]

695. Fumarate hydratase, mitochondrial
   fumarate_C4H4O4 <=> malate_C4H6O5  (mitochondria)
   Genes: FUM1 [YPL262W]

696. Phosphoacetylglucosamine mutase
   N-acetyl-D-glucosamine 1-phosphate_C8H16NO9P <=> N-acetyl-D-glucosamine 6-phosphate_C8H16NO9P  (cytosol)
   Genes: PCM1 [YEL058W]

697. Phosphoacetylglucosamine mutase
   D-glucosamine 6-phosphate_C6H14NO8P <=> D-glucosamine 1-phosphate_C6H14NO8P  (cytosol)
   Genes: PCM1 [YEL058W]

698. Glucosamine-6-phosphate deaminase
   D-glucosamine 6-phosphate_C6H14NO8P => beta-D-fructofuranose 6-phosphate_C6H13O9P + NH3_H3N  (cytosol)

699. Phospho-2-keto-3-deoxyheptonate aldolase
   D-erythrose 4-phosphate_C4H9O7P + phosphoenolpyruvate_C3H5O6P => 2-dehydro-3-deoxy-D-arabino-heptonate 7-phosphate_C7H13O10P + phosphate_H3O4P  (cytosol)
   Genes: ARO4 [YBR249C]

700. 3-dehydroquinate synthase
   2-dehydro-3-deoxy-D-arabino-heptonate 7-phosphate_C7H13O10P => phosphate_H3O4P + 3-dehydroquinate_C7H10O6  (cytosol)
   Genes: ARO1 [YDR127W]

701. 3-dehydroquinate dehydratase
   3-dehydroquinate_C7H10O6 => 3-dehydroshikimate_C7H8O5  (cytosol)
   Genes: ARO1 [YDR127W]

702. Phospho-2-keto-3-deoxyheptonate aldolase
   D-erythrose 4-phosphate_C4H9O7P + phosphoenolpyruvate_C3H5O6P => 2-dehydro-3-deoxy-D-arabino-heptonate 7-phosphate_C7H13O10P + phosphate_H3O4P  (cytosol)
   Genes: ARO3 [YDR035W]

703. Quinolate synthase
   iminoaspartate_C4H5NO4 + glycerone phosphate_C3H7O6P => phosphate_H3O4P + quinolinate_C7H5NO4  (cytosol)

704. Nicotinate-nucleotide pyrophosphorylase [carboxylating]
   5-phospho-alpha-D-ribose 1-diphosphate_C5H13O14P3 + quinolinate_C7H5NO4 => CO2_CO2 + nicotinate D-ribonucleotide_C11H14NO9P + diphosphate_H4O7P2  (cytosol)
   Genes: BNA6 [YFR047C]

705. Fructose-1,6-bisphosphatase
   beta-D-fructofuranose 1,6-bisphosphate_C6H14O12P2 => beta-D-fructofuranose 6-phosphate_C6H13O9P + phosphate_H3O4P  (cytosol)
   Genes: FBP1 [YLR377C]

706. Probable trehalase
   alpha,alpha-trehalose_C12H22O11 => 2 alpha-D-glucose_C6H12O6  (cytosol)
   Genes: NTH2 [YBR001C]

707. Neutral trehalase
   alpha,alpha-trehalose_C12H22O11 => 2 alpha-D-glucose_C6H12O6  (cytosol)
   Genes: NTH1 [YDR001C]

708. Phosphoenolpyruvate carboxykinase [ATP]
   ATP_C10H16N5O13P3 + oxaloacetate_C4H4O5 => ADP_C10H15N5O10P2 + CO2_CO2 + phosphoenolpyruvate_C3H5O6P  (cytosol)
   Genes: PCK1 [YKR097W]

709. Ribulose-phosphate 3-epimerase
   D-ribulose 5-phosphate_C5H11O8P <=> D-xylulose 5-phosphate_C5H11O8P  (cytosol)
   Genes: RPE1 [YJL121C]

710. 3,4-dihydroxy-2-butanone-4-phosphate synthase
   D-ribulose 5-phosphate_C5H11O8P => formate_CH2O2 + 3,4-dihydroxy-2-butanone 4-phosphate_C4H9O6P  (cytosol)

711. Probable 6-phosphogluconolactonase 2
   6-O-phosphono-D-glucono-1,5-lactone_C6H11O9P => 6-phospho-D-gluconate_C6H13O10P  (cytosol)
   Genes: YCR073W-A [YCR073W__A]

712. Probable 6-phosphogluconolactonase 3
   6-O-phosphono-D-glucono-1,5-lactone_C6H11O9P => 6-phospho-D-gluconate_C6H13O10P  (cytosol)
   Genes: SOL3 [YHR163W]

713. Probable 6-phosphogluconolactonase 4
   6-O-phosphono-D-glucono-1,5-lactone_C6H11O9P => 6-phospho-D-gluconate_C6H13O10P  (cytosol)
   Genes: SOL4 [YGR248W]

714. Ribonucleoside-triphosphate reductase
   ATP_C10H16N5O13P3 + thioredoxin dithiol_C6H9NO2S2R2 => dATP_C10H16N5O12P3 + thioredoxin disulfide_C6H7NO2S2R2  (cytosol)

715. Ribonucleoside-triphosphate reductase
   GTP_C10H16N5O14P3 + thioredoxin dithiol_C6H9NO2S2R2 => dGTP_C10H16N5O13P3 + thioredoxin disulfide_C6H7NO2S2R2  (cytosol)

716. Nucleoside triphosphatase
   dGTP_C10H16N5O13P3 => deoxyguanosine_C10H13N5O4 + 3 phosphate_H3O4P  (cytosol)

717. Ribonucleoside-triphosphate reductase
   thioredoxin dithiol_C6H9NO2S2R2 + UTP_C9H15N2O15P3 => dUTP_C9H15N2O14P3 + thioredoxin disulfide_C6H7NO2S2R2  (cytosol)

718. Mevalonate kinase
   (R)-mevalonate_C6H12O4 + GTP_C10H16N5O14P3 => (R)-5-phosphomevalonate_C6H13O7P + GDP_C10H15N5O11P2  (cytosol)
   Genes: ERG12 [YMR208W]

719. Nucleoside triphosphatase
   GTP_C10H16N5O14P3 => guanosine_C10H13N5O5 + 3 phosphate_H3O4P  (cytosol)

720. GTP cyclohydrolase-2
   GTP_C10H16N5O14P3 => formate_CH2O2 + 2,5-diamino-6-hydroxy-4-(5'-phosphoribosylamino)-pyrimidine_C9H16N5O8P + diphosphate_H4O7P2  (cytosol)
   Genes: RIB1 [YBL033C]

721. 5-amino-6-(5-phosphoribosylamino)uracil reductase
   2,5-diamino-6-hydroxy-4-(5'-phosphoribosylamino)-pyrimidine_C9H16N5O8P => 5-amino-6-(5-phosphoribosylamino)uracil_C9H15N4O9P + NH3_H3N  (cytosol)
   Genes: RIB7 [YBR153W]

722. GTP cyclohydrolase 1
   GTP_C10H16N5O14P3 => formate_CH2O2 + 7,8-dihydroneopterin 3'-triphosphate_C9H16N5O13P3  (cytosol)
   Genes: FOL2 [YGR267C]

723. Dihydroneopterin triphosphate pyrophosphorylase
   7,8-dihydroneopterin 3'-triphosphate_C9H16N5O13P3 => 7,8-dihydroneopterin 3'-phosphate_C9H14N5O7P + diphosphate_H4O7P2  (cytosol)

724. ATPase GET3
   7,8-dihydroneopterin 3'-phosphate_C9H14N5O7P => 7,8-dihydroneopterin_C9H13N5O4 + phosphate_H3O4P  (cytosol)
   Genes: GET3 [YDL100C]

725. Dihydroneopterin aldolase
   7,8-dihydroneopterin_C9H13N5O4 => glycolaldehyde_C2H4O2 + 2-amino-6-(hydroxymethyl)-7,8-dihydropteridin-4-ol_C7H9N5O2  (cytosol)
   Genes: FOL1 [YNL256W]

726. 2-amino-4-hydroxy-6-hydroxymethyldihydropteridine pyrophosphokinase
   ATP_C10H16N5O13P3 + 2-amino-6-(hydroxymethyl)-7,8-dihydropteridin-4-ol_C7H9N5O2 => AMP_C10H14N5O7P + (2-amino-4-hydroxy-7,8-dihydropteridin-6-yl)methyl trihydrogen diphosphate_C7H11N5O8P2  (cytosol)
   Genes: FOL1 [YNL256W]

727. Alkaline phosphatase
   7,8-dihydroneopterin 3'-triphosphate_C9H16N5O13P3 => 7,8-dihydroneopterin_C9H13N5O4 + 3 phosphate_H3O4P  (cytosol)
   Genes: PHO8 [YDR481C]

728. Mevalonate kinase
   (R)-mevalonate_C6H12O4 + UTP_C9H15N2O15P3 => (R)-5-phosphomevalonate_C6H13O7P + UDP_C9H14N2O12P2  (cytosol)
   Genes: ERG12 [YMR208W]

729. Hypothetical enzyme
   3 malonyl-CoA_C24H38N7O19P3S => pimeloyl-CoA_C28H46N7O19P3S + 2 CO2_CO2 + 2 coenzyme A_C21H36N7O16P3S  (cytosol)

730. Glucokinase GLK1
   ATP_C10H16N5O13P3 + beta-D-glucose_C6H12O6 => ADP_C10H15N5O10P2 + beta-D-glucose 6-phosphate_C6H13O9P  (cytosol)
   Genes: GLK1 [YCL040W]

731. Hexokinase-1
   ATP_C10H16N5O13P3 + beta-D-glucose_C6H12O6 => ADP_C10H15N5O10P2 + alpha-D-glucose 6-phosphate_C6H13O9P  (cytosol)
   Genes: HXK1 [YFR053C]

732. Hexokinase-2
   ATP_C10H16N5O13P3 + beta-D-glucose_C6H12O6 => ADP_C10H15N5O10P2 + alpha-D-glucose 6-phosphate_C6H13O9P  (cytosol)
   Genes: HXK2 [YGL253W]

733. Phosphofructokinase 1
   ATP_C10H16N5O13P3 + D-tagatofuranose 6-phosphate_C6H13O9P => ADP_C10H15N5O10P2 + D-tagatofuranose 1,6-bisphosphate_C6H14O12P2  (cytosol)
   Genes: PFK1 [YGR240C]

734. Probable ribokinase
   ATP_C10H16N5O13P3 + deoxyribose_C5H10O4 => ADP_C10H15N5O10P2 + 2-deoxy-D-ribose 5-phosphate_C5H11O7P  (cytosol)
   Genes: RBK1 [YCR036W]

735. 1-phosphofructokinase (fructose 1-phosphate kinase)
   ATP_C10H16N5O13P3 + D-fructose 1-phosphate_C6H13O9P => ADP_C10H15N5O10P2 + beta-D-fructofuranose 1,6-bisphosphate_C6H14O12P2  (cytosol)

736. Choline kinase
   ATP_C10H16N5O13P3 + choline_C5H14NO => ADP_C10H15N5O10P2 + choline phosphate_C5H14NO4P  (cytosol)
   Genes: CKI1 [YLR133W]

737. Ethanolamine kinase
   ATP_C10H16N5O13P3 + ethanolamine_C2H7NO => ADP_C10H15N5O10P2 + ethanolamine phosphate_C2H8NO4P  (cytosol)
   Genes: EKI1 [YDR147W]

738. Mevalonate kinase
   (R)-mevalonate_C6H12O4 + ATP_C10H16N5O13P3 => (R)-5-phosphomevalonate_C6H13O7P + ADP_C10H15N5O10P2  (cytosol)
   Genes: ERG12 [YMR208W]

739. Adenylate cyclase
   ATP_C10H16N5O13P3 => diphosphate_H4O7P2 + 3',5'-cyclic AMP_C10H12N5O6P  (cytosol)
   Genes: CYR1 [YJL005W]

740. 3',5'-cyclic-nucleotide phosphodiesterase 2
   3',5'-cyclic AMP_C10H12N5O6P => AMP_C10H14N5O7P  (cytosol)
   Genes: PDE2 [YOR360C]

741. Phosphoribosylformylglycinamidine cyclo-ligase
   ATP_C10H16N5O13P3 + 2-formamido-N(1)-(5-phospho-D-ribosyl)acetamidine_C8H16N3O8P => ADP_C10H15N5O10P2 + 5-amino-1-(5-phospho-D-ribosyl)imidazole_C8H14N3O7P + phosphate_H3O4P  (cytosol)
   Genes: ADE57 [YGL234W]

742. Xanthine phosphoribosyltransferase 1
   5-phospho-alpha-D-ribose 1-diphosphate_C5H13O14P3 + xanthine_C5H4N4O2 => diphosphate_H4O7P2 + xanthosine 5'-phosphate_C10H13N4O9P  (cytosol)
   Genes: XPT1 [YJR133W]

743. ATP phosphoribosyltransferase
   5-phospho-alpha-D-ribose 1-diphosphate_C5H13O14P3 + ATP_C10H16N5O13P3 => 1-(5-phospho-D-ribosyl)-ATP_C15H25N5O20P4 + diphosphate_H4O7P2  (cytosol)
   Genes: HIS1 [YER055C]

744. Phosphoribosyl-ATP pyrophosphohydrolase
   1-(5-phospho-D-ribosyl)-ATP_C15H25N5O20P4 => phosphoribosyl-AMP_C15H23N5O14P2 + diphosphate_H4O7P2  (cytosol)
   Genes: HIS4 [YCL030C]

745. Phosphoribosyl-AMP cyclohydrolase
   phosphoribosyl-AMP_C15H23N5O14P2 => 1-(5-phospho-D-ribosyl)-5-[(5-phospho-D-ribosylamino)methylideneamino]imidazole-4-carboxamide_C15H25N5O15P2  (cytosol)
   Genes: HIS4 [YCL030C]

746. 1-(5-phosphoribosyl)-5-[(5-phosphoribosylamino)methylideneamino] imidazole-4-carboxamide isomerase
   1-(5-phospho-D-ribosyl)-5-[(5-phospho-D-ribosylamino)methylideneamino]imidazole-4-carboxamide_C15H25N5O15P2 => 5-[(5-phospho-1-deoxy-D-ribulos-1-ylamino)methylideneamino]-1-(5-phospho-D-ribosyl)imidazole-4-carboxamide_C15H25N5O15P2  (cytosol)
   Genes: HIS6 [YIL020C]

747. Mitochondrial 2-methylisocitrate lyase
   isocitrate_C6H8O7 => glyoxylate_C2H2O3 + succinate_C4H6O4  (cytosol)
   Genes: ICL2 [YPR006C]

748. Alpha-galactosidase
   melibiose_C12H22O11 => alpha-D-glucose_C6H12O6 + D-galactose_C6H12O6  (cytosol)
   Genes: YBR184W

749. Alpha-galactosidase
   alpha-D-fucosides_C6H11O5R => alpha-D-glucose_C6H12O6 + D-galactose_C6H12O6  (cytosol)
   Genes: YBR184W

750. Alpha-galactosidase
   raffinose_C18H32O16 => D-galactose_C6H12O6 + sucrose_C12H22O11  (cytosol)
   Genes: YBR184W

751. Alpha-glucosidase MAL32
   maltose_C12H22O11 => 2 alpha-D-glucose_C6H12O6  (cytosol)
   Genes: MAL32 [YBR299W]

752. Probable alpha-glucosidase FSP2
   maltose_C12H22O11 => 2 alpha-D-glucose_C6H12O6  (cytosol)
   Genes: IMA1 [YGR287C]

753. Alpha-glucosidase MAL12
   maltose_C12H22O11 => 2 alpha-D-glucose_C6H12O6  (cytosol)
   Genes: MAL12 [YGR292W]

754. Alpha-glucosidase
   maltose_C12H22O11 => 2 alpha-D-glucose_C6H12O6  (cytosol)
   Genes: IMA3 [YIL172C]

755. Probable alpha-glucosidase YJL216C
   maltose_C12H22O11 => 2 alpha-D-glucose_C6H12O6  (cytosol)
   Genes: IMA5 [YJL216C]

756. Probable alpha-glucosidase FSP2
   maltose_C12H22O11 => 2 alpha-D-glucose_C6H12O6  (cytosol)
   Genes: IMA4 [YJL221C]

757. Probable alpha-glucosidase FSP2
   6-O-(alpha-D-Galactopyranosyl)-D-glucopyranose_C12H22O11 => alpha-D-glucose_C6H12O6 + D-galactose_C6H12O6  (cytosol)
   Genes: IMA4 [YJL221C]

758. Hydroxyacylglutathione hydrolase, mitochondrial
   (R)-S-lactoylglutathione_C13H21N3O8S => (R)-lactate_C3H6O3 + glutathione_C10H17N3O6S  (mitochondria)
   Genes: GLO4 [YOR040W]

759. Probable hydrolase NIT2
   indole-3-acetonitrile_C10H8N2 => indoleacetate_C10H9NO2 + NH3_H3N  (cytosol)
   Genes: NIT2 [YJL126W]

760. 3-oxoacyl-[acyl-carrier-protein] synthase homolog
   acyl-[acp]_C3H4OSR2 + malonyl-[acp]_C3H3O3SR => 3-oxoacyl-[acp]_C3H2O2SR2 + acyl-carrier protein_HSR + CO2_CO2  (mitochondria)
   Genes: CEM1 [YER061C]

761. 3-hydroxyacyl-[acyl-carrier-protein] dehydrase
   (R)-3-hydroxypalmitoyl-[acp]_C16H31O2SR <=> hexadecenoyl-[acp]_C16H29OSR  (cytosol)
   Genes: FAS1 [YKL182W]

762. Lipid phosphate phosphatase 1
   diacylglycerol pyrophosphate => phosphate_H3O4P + phosphatidate_C5H7O8PR2  (cytosol)
   Genes: LPP1 [YDR503C]

763. Allantoinase
   allantoin_C4H6N4O3 <=> allantoate_C4H8N4O4  (cytosol)
   Genes: DAL1 [YIR027C]

764. 3',5'-cyclic-nucleotide phosphodiesterase 2
   3',5'-cyclic dAMP_C10H12N5O5P => dAMP_C10H14N5O6P  (cytosol)
   Genes: PDE2 [YOR360C]

765. 5'-nucleotidase
   dAMP_C10H14N5O6P => deoxyadenosine_C10H13N5O3 + phosphate_H3O4P  (cytosol)

766. Adenosine deaminase
   deoxyadenosine_C10H13N5O3 => deoxyinosine_C10H12N4O4 + NH3_H3N  (cytosol)
   Genes: AAH1 [YNL141W]

767. 3',5'-cyclic-nucleotide phosphodiesterase 2
   3',5'-cyclic IMP_C10H11N4O7P => IMP_C10H13N4O8P  (cytosol)
   Genes: PDE2 [YOR360C]

768. 3',5'-cyclic-nucleotide phosphodiesterase 2
   3',5'-cyclic GMP_C10H12N5O7P => GMP_C10H14N5O8P  (cytosol)
   Genes: PDE2 [YOR360C]

769. 3',5'-cyclic-nucleotide phosphodiesterase 2
   3',5'-cyclic CMP_C9H12N3O7P => CMP_C9H14N3O8P  (cytosol)
   Genes: PDE2 [YOR360C]

770. 5'-nucleotidase
   dGMP_C10H14N5O7P => deoxyguanosine_C10H13N5O4 + phosphate_H3O4P  (cytosol)

771. 5'-nucleotidase
   dCMP_C9H14N3O7P => deoxycytidine_C9H13N3O4 + phosphate_H3O4P  (cytosol)

772. Cytidine deaminase
   deoxycytidine_C9H13N3O4 => deoxyuridine_C9H12N2O5 + NH3_H3N  (cytosol)
   Genes: CDD1 [YLR245C]

773. Threonine dehydratase, mitochondrial
   L-threonine_C4H9NO3 => NH3_H3N + 2-oxobutanoate_C4H6O3  (mitochondria)
   Genes: ILV1 [YER086W]

774. 3-isopropylmalate dehydratase
   3-isopropylmalate_C7H12O5 <=> 2-isopropylmalate_C7H12O5  (cytosol)
   Genes: LEU1 [YGL009C]

775. 3-isopropylmalate dehydratase
   2-isopropylmaleate_C7H10O4 <=> 2-isopropylmalate_C7H12O5  (cytosol)
   Genes: LEU1 [YGL009C]

776. Probable amidase
   4-guanidinobutanamide_C5H12N4O => 4-guanidinobutanoate_C5H11N3O2 + NH3_H3N  (cytosol)
   Genes: AMD2 [YDR242W]

777. Probable glutamyl-tRNA(Gln) amidotransferase subunit A, mitochondrial
   4-guanidinobutanamide_C5H12N4O => 4-guanidinobutanoate_C5H11N3O2 + NH3_H3N  (cytosol)
   Genes: HER2 [YMR293C]

778. Probable amidase
   2-phenylacetamide_C8H9NO => NH3_H3N + phenylacetic acid_C8H8O2  (cytosol)
   Genes: AMD2 [YDR242W]

779. Probable amidase
   indole-3-acetamide_C10H10N2O => indole-3-acetate_C10H9NO2 + NH3_H3N  (cytosol)
   Genes: AMD2 [YDR242W]

780. Probable hydrolase NIT2
   alpha-aminopropiononitrile_C3H6N2 => L-alanine_C3H7NO2 + NH3_H3N  (cytosol)
   Genes: NIT2 [YJL126W]

781. Probable hydrolase NIT2
   gamma-amino-gamma-cyanobutanoate_C5H8N2O2 => L-glutamate_C5H9NO4 + NH3_H3N  (cytosol)
   Genes: NIT2 [YJL126W]

782. Glycylpeptide N-tetradecanoyltransferase
   glycylpeptide_C4H7N2O3R + myristoyl-CoA_C35H62N7O17P3S => coenzyme A_C21H36N7O16P3S + N-tetradecanoylglycylpeptide_C18H33N2O4R  (cytosol)
   Genes: NMT1 [YLR195C]

783. Nicotinate-nucleotide pyrophosphorylase [carboxylating]
   5-phospho-alpha-D-ribose 1-diphosphate_C5H13O14P3 + quinolinate_C7H5NO4 => CO2_CO2 + nicotinate D-ribonucleotide_C11H14NO9P + diphosphate_H4O7P2  (mitochondria)
   Genes: BNA6 [YFR047C]

784. Porphobilinogen synthase
   2 5-aminolevulinate_C5H9NO3 => porphobilinogen_C10H14N2O4  (cytosol)
   Genes: HEM2 [YGL040C]

785. Porphobilinogen deaminase
   4 porphobilinogen_C10H14N2O4 => hydroxymethylbilane_C40H46N4O17 + 4 NH3_H3N  (cytosol)
   Genes: HEM3 [YDL205C]

786. Uroporphyrinogen-III synthase
   hydroxymethylbilane_C40H46N4O17 => uroporphyrinogen III_C40H44N4O16  (cytosol)
   Genes: HEM4 [YOR278W]

787. Uroporphyrinogen decarboxylase
   uroporphyrinogen III_C40H44N4O16 => 4 CO2_CO2 + coproporphyrinogen_C36H44N4O8  (cytosol)
   Genes: HEM12 [YDR047W]

788. Coproporphyrinogen III oxidase
   coproporphyrinogen_C36H44N4O8 + oxygen => 2 CO2_CO2 + protoporphyrinogen_C34H40N4O4  (cytosol)
   Genes: HEM13 [YDR044W]

789. Ferrochelatase, mitochondrial
   protoporphyrin_C34H34N4O4 => heme  (mitochondria)
   Genes: HEM15 [YOR176W]

790. 2-octaprenyl-6-methoxyphenol hydroxylase
   oxygen + 2-nonaprenyl-6-methoxyphenol_C52H80O2 => 2-nonaprenyl-6-methoxy-1,4-benzoquinone  (mitochondria)

791. Ubiquinone biosynthesis methyltransferase COQ5, mitochondrial
   S-adenosyl-L-methionine_C15H22N6O5S + 2-nonaprenyl-6-methoxy-1,4-benzoquinone => S-adenosyl-L-homocysteine_C14H20N6O5S + 2-nonaprenyl-3-methyl-6-methoxy-1,4-benzoquinone  (mitochondria)
   Genes: COQ5 [YML110C]

792. Ubiquinone biosynthesis monooxygenase COQ6
   oxygen + 2-nonaprenyl-3-methyl-6-methoxy-1,4-benzoquinone => 3-demethylubiquinone-9_C53H80O4  (mitochondria)
   Genes: COQ6 [YGR255C]

793. Hexaprenyldihydroxybenzoate methyltransferase, mitochondrial
   S-adenosyl-L-methionine_C15H22N6O5S + 3-demethylubiquinone-9_C53H80O4 => S-adenosyl-L-homocysteine_C14H20N6O5S + ubiquinols_C14H20O4  (mitochondria)
   Genes: COQ3 [YOL096C]

794. Invertase 2
   sucrose_C12H22O11 => D-fructose_C6H12O6 + alpha-D-glucose_C6H12O6  (extracellular)
   Genes: SUC2 [YIL162W]

795. Allophanate hydrolase
   urea-1-carboxylate_C2H4N2O3 => 2 CO2_CO2 + 2 NH3_H3N  (cytosol)
   Genes: DUR12 [YBR208C]

796. Xylulose kinase
   ATP_C10H16N5O13P3 + D-xylulose_C5H10O5 => ADP_C10H15N5O10P2 + D-xylulose 5-phosphate_C5H11O8P  (cytosol)
   Genes: XKS1 [YGR194C]

797. Sulfate adenylyltransferase
   ATP_C10H16N5O13P3 + sulfate_H2O4S => 5'-adenylyl sulfate_C10H14N5O10PS + diphosphate_H4O7P2  (cytosol)
   Genes: MET3 [YJR010W]

798. Dihydroxyacetone kinase 2
   ATP_C10H16N5O13P3 + glycerone_C3H6O3 => ADP_C10H15N5O10P2 + glycerone phosphate_C3H7O6P  (cytosol)
   Genes: DAK2 [YFL053W]

799. Dihydroxyacetone kinase 1
   ATP_C10H16N5O13P3 + glycerone_C3H6O3 => ADP_C10H15N5O10P2 + glycerone phosphate_C3H7O6P  (cytosol)
   Genes: DAK1 [YML070W]

800. Acid phosphatase PHO11
   FMN_C17H21N4O9P => phosphate_H3O4P + riboflavin_C17H20N4O6  (cytosol)
   Genes: PHO11 [YAR071W]

801. Riboflavin kinase
   ATP_C10H16N5O13P3 + riboflavin_C17H20N4O6 => ADP_C10H15N5O10P2 + FMN_C17H21N4O9P  (cytosol)
   Genes: FMN1 [YDR236C]

802. FAD synthetase
   ATP_C10H16N5O13P3 + FMN_C17H21N4O9P => FAD_C27H33N9O15P2 + diphosphate_H4O7P2  (cytosol)
   Genes: FAD1 [YDL045C]

803. Pyridoxine kinase
   ATP_C10H16N5O13P3 + pyridoxine_C8H11NO3 => ADP_C10H15N5O10P2 + pyridoxine 5'-phosphate_C8H12NO6P  (cytosol)

804. ATP drain flux for constant maintanence requirements
   ATP_C10H16N5O13P3 => ADP_C10H15N5O10P2 + phosphate_H3O4P  (cytosol)